One subsystem of blankName (QuantitativeBiology/ai-hackathon-humangem), a genome-scale metabolic model of Homo sapiens: 131 reactions and 7 genes.

reaction | equation | compartment | EC | gene rule | PMID
Acetyl-CoA:carnitine O-acetyltransferase | CoA + O-acetylcarnitine <=> acetyl-CoA + L-carnitine | endoplasmic reticulum | 2.3.1.7 | CRAT | 14598172, 2351134, 6361812, 8132483
MAR02778 | L-carnitine [cytosol] + O-acetylcarnitine [endoplasmic reticulum] <=> L-carnitine [endoplasmic reticulum] + O-acetylcarnitine [cytosol] | several | - | SLC22A5 | 14598172, 18406340, 6361812, 8132483, 1735445, 1988962, 2351134, 2355017, 7892212
MAR02783 | L-carnitine [cytosol] + malonyl-carnitine [endoplasmic reticulum] <=> L-carnitine [endoplasmic reticulum] + malonyl-carnitine [cytosol] | several | - | SLC25A20 or SLC25A29 | 14598172, 18406340, 6361812, 8132483, 1735445, 1988962, 2351134, 2355017, 7892212
palmitoyl-CoA:L-carnitine O-palmitoyltransferase | CoA + malonyl-carnitine <=> L-carnitine + malonyl-CoA | endoplasmic reticulum | 2.3.1.7 | CRAT | 1735445, 1988962, 2355017, 6361812, 7892212
MAR02787 | dodecanoylcarnitine [endoplasmic reticulum] + L-carnitine [cytosol] <=> dodecanoylcarnitine [cytosol] + L-carnitine [endoplasmic reticulum] | several | - | SLC22A5 | -
MAR02788 | CoA + dodecanoylcarnitine <=> lauroyl-CoA + L-carnitine | endoplasmic reticulum | 2.3.1.7 | CRAT | -
MAR02789 | L-carnitine [cytosol] + tridecanoylcarnitine [endoplasmic reticulum] <=> L-carnitine [endoplasmic reticulum] + tridecanoylcarnitine [cytosol] | several | - | SLC22A5 | -
MAR02790 | CoA + tridecanoylcarnitine <=> L-carnitine + tridecanoyl-CoA | endoplasmic reticulum | 2.3.1.7 | CRAT | -
MAR02791 | L-carnitine [cytosol] + tetradecanoylcarnitine [endoplasmic reticulum] <=> L-carnitine [endoplasmic reticulum] + tetradecanoylcarnitine [cytosol] | several | - | SLC22A5 | -
MAR02792 | CoA + tetradecanoylcarnitine <=> L-carnitine + myristoyl-CoA | endoplasmic reticulum | 2.3.1.7 | CRAT | -
MAR02793 | L-carnitine [cytosol] + tetradecenoylcarnitine(5) [endoplasmic reticulum] <=> L-carnitine [endoplasmic reticulum] + tetradecenoylcarnitine(5) [cytosol] | several | - | SLC22A5 | -
MAR02794 | (9E)-tetradecenoyl-CoA + L-carnitine <=> CoA + tetradecenoylcarnitine(5) | endoplasmic reticulum | 2.3.1.7 | CRAT | -
MAR02795 | L-carnitine [cytosol] + tetradecenoylcarnitine(7) [endoplasmic reticulum] <=> L-carnitine [endoplasmic reticulum] + tetradecenoylcarnitine(7) [cytosol] | several | - | SLC22A5 | -
MAR02796 | (7Z)-tetradecenoyl-CoA + L-carnitine <=> CoA + tetradecenoylcarnitine(7) | endoplasmic reticulum | 2.3.1.7 | CRAT | -
MAR02797 | L-carnitine [cytosol] + tetradecenoylcarnitine(9) [endoplasmic reticulum] <=> L-carnitine [endoplasmic reticulum] + tetradecenoylcarnitine(9) [cytosol] | several | - | SLC22A5 | -
MAR02798 | 5-tetradecenoyl-CoA + L-carnitine <=> CoA + tetradecenoylcarnitine(9) | endoplasmic reticulum | 2.3.1.7 | CRAT | -
MAR02799 | L-carnitine [cytosol] + pentadecanoylcarnitine [endoplasmic reticulum] <=> L-carnitine [endoplasmic reticulum] + pentadecanoylcarnitine [cytosol] | several | - | SLC22A5 | -
MAR02800 | CoA + pentadecanoylcarnitine <=> L-carnitine + pentadecanoyl-CoA | endoplasmic reticulum | 2.3.1.7 | CRAT | -
MAR02801 | L-carnitine [cytosol] + L-palmitoylcarnitine [endoplasmic reticulum] <=> L-carnitine [endoplasmic reticulum] + L-palmitoylcarnitine [cytosol] | several | - | SLC22A5 | 14598172, 18406340, 6361812, 8132483, 1735445, 1988962, 2351134, 2355017, 7892212, 9399886
palmitoyl-CoA:L-carnitine O-palmitoyltransferase | CoA + L-palmitoylcarnitine <=> L-carnitine + palmitoyl-CoA | endoplasmic reticulum | 2.3.1.7 | CRAT | 1735445, 1988962, 2355017, 6361812, 7892212, 7711730
MAR02805 | hexadecenoylcarnitine(9) [endoplasmic reticulum] + L-carnitine [cytosol] <=> hexadecenoylcarnitine(9) [cytosol] + L-carnitine [endoplasmic reticulum] | several | - | SLC22A5 | -
MAR02806 | 7-hexadecenoyl-CoA + L-carnitine <=> CoA + hexadecenoylcarnitine(9) | endoplasmic reticulum | 2.3.1.7 | CRAT | -
MAR02807 | L-carnitine [cytosol] + palmitoleoyl-carnitine [endoplasmic reticulum] <=> L-carnitine [endoplasmic reticulum] + palmitoleoyl-carnitine [cytosol] | several | - | SLC22A5 | 14598172, 18406340, 6361812, 8132483, 1735445, 1988962, 2351134, 2355017, 7892212
palmitoyl-CoA:L-carnitine O-palmitoyltransferase | CoA + palmitoleoyl-carnitine <=> L-carnitine + palmitoleoyl-CoA | endoplasmic reticulum | 2.3.1.7 | CRAT | 1735445, 1988962, 2355017, 6361812, 7892212
MAR02811 | heptadecanoylcarnitine [endoplasmic reticulum] + L-carnitine [cytosol] <=> heptadecanoylcarnitine [cytosol] + L-carnitine [endoplasmic reticulum] | several | - | SLC22A5 | -
MAR02812 | CoA + heptadecanoylcarnitine <=> heptadecanoyl-CoA + L-carnitine | endoplasmic reticulum | 2.3.1.7 | CRAT | -
MAR02813 | heptadecenoylcarnitine(7) [endoplasmic reticulum] + L-carnitine [cytosol] <=> heptadecenoylcarnitine(7) [cytosol] + L-carnitine [endoplasmic reticulum] | several | - | SLC22A5 | -
MAR02814 | (10Z)-heptadecenoyl-CoA + L-carnitine <=> CoA + heptadecenoylcarnitine(7) | endoplasmic reticulum | 2.3.1.7 | CRAT | -
MAR02815 | heptadecenoylcarnitine(8) [endoplasmic reticulum] + L-carnitine [cytosol] <=> heptadecenoylcarnitine(8) [cytosol] + L-carnitine [endoplasmic reticulum] | several | - | SLC22A5 | -
MAR02816 | 9-heptadecenoyl-CoA + L-carnitine <=> CoA + heptadecenoylcarnitine(8) | endoplasmic reticulum | 2.3.1.7 | CRAT | -
MAR02817 | L-carnitine [cytosol] + stearoylcarnitine [endoplasmic reticulum] <=> L-carnitine [endoplasmic reticulum] + stearoylcarnitine [cytosol] | several | - | SLC22A5 | -
MAR02819 | CoA + stearoylcarnitine <=> L-carnitine + stearoyl-CoA | endoplasmic reticulum | 2.3.1.7 | CRAT | -
MAR02821 | L-carnitine [cytosol] + octadecenoylcarnitine(5) [endoplasmic reticulum] <=> L-carnitine [endoplasmic reticulum] + octadecenoylcarnitine(5) [cytosol] | several | - | SLC22A5 | -
MAR02822 | (13Z)-octadecenoyl-CoA + L-carnitine <=> CoA + octadecenoylcarnitine(5) | endoplasmic reticulum | 2.3.1.7 | CRAT | -
MAR02823 | L-carnitine [cytosol] + octadecenoylcarnitine(7) [endoplasmic reticulum] <=> L-carnitine [endoplasmic reticulum] + octadecenoylcarnitine(7) [cytosol] | several | - | SLC22A5 | -
MAR02824 | CoA + octadecenoylcarnitine(7) <=> cis-vaccenoyl-CoA + L-carnitine | endoplasmic reticulum | 2.3.1.7 | CRAT | -
MAR02825 | L-carnitine [endoplasmic reticulum] + L-oleoylcarnitine [cytosol] => L-carnitine [cytosol] + L-oleoylcarnitine [endoplasmic reticulum] | several | - | SLC22A5 | 14598172, 18406340, 6361812, 8132483, 1735445, 1988962, 2351134, 2355017, 7892212
MAR02831 | L-carnitine [cytosol] + octadecenoylcarnitine(11) [endoplasmic reticulum] <=> L-carnitine [endoplasmic reticulum] + octadecenoylcarnitine(11) [cytosol] | several | - | SLC22A5 | -
MAR02827 | CoA + L-oleoylcarnitine <=> L-carnitine + oleoyl-CoA | endoplasmic reticulum | 2.3.1.7 | CRAT | 1735445, 1988962, 2355017, 6361812, 7892212
MAR02829 | (9E)-octadecenoylcarnitine [cytosol] + L-carnitine [endoplasmic reticulum] => (9E)-octadecenoylcarnitine [endoplasmic reticulum] + L-carnitine [cytosol] | several | - | SLC22A5 | -
MAR02830 | (9E)-octadecenoylcarnitine + CoA => (9E)-octadecenoyl-CoA + L-carnitine | endoplasmic reticulum | 2.3.1.7 | CRAT | -
MAR02832 | (7Z)-octadecenoyl-CoA + L-carnitine <=> CoA + octadecenoylcarnitine(11) | endoplasmic reticulum | 2.3.1.7 | CRAT | -
MAR02833 | (6Z,9Z)-octadecadienoylcarnitine [cytosol] + L-carnitine [endoplasmic reticulum] => (6Z,9Z)-octadecadienoylcarnitine [endoplasmic reticulum] + L-carnitine [cytosol] | several | - | SLC22A5 | -
MAR02834 | (6Z,9Z)-octadecadienoylcarnitine + CoA => (6Z,9Z)-octadecadienoyl-CoA + L-carnitine | endoplasmic reticulum | 2.3.1.7 | CRAT | -
MAR02835 | L-carnitine [cytosol] + nonadecanoylcarnitine [endoplasmic reticulum] <=> L-carnitine [endoplasmic reticulum] + nonadecanoylcarnitine [cytosol] | several | - | SLC22A5 | -
MAR02836 | CoA + nonadecanoylcarnitine <=> L-carnitine + nonadecanoyl-CoA | endoplasmic reticulum | 2.3.1.7 | CRAT | -
MAR02837 | eicosanoylcarnitine [endoplasmic reticulum] + L-carnitine [cytosol] <=> eicosanoylcarnitine [cytosol] + L-carnitine [endoplasmic reticulum] | several | - | SLC22A5 | -
MAR02838 | CoA + eicosanoylcarnitine <=> eicosanoyl-CoA + L-carnitine | endoplasmic reticulum | 2.3.1.7 | CRAT | -
MAR02839 | eicosenoylcarnitine(9) [endoplasmic reticulum] + L-carnitine [cytosol] <=> eicosenoylcarnitine(9) [cytosol] + L-carnitine [endoplasmic reticulum] | several | - | SLC22A5 | -
MAR02840 | (11Z)-eicosenoyl-CoA + L-carnitine <=> CoA + eicosenoylcarnitine(9) | endoplasmic reticulum | 2.3.1.7 | CRAT | -
MAR02841 | eicosenoylcarnitine(11) [endoplasmic reticulum] + L-carnitine [cytosol] <=> eicosenoylcarnitine(11) [cytosol] + L-carnitine [endoplasmic reticulum] | several | - | SLC22A5 | -
MAR02842 | 9-eicosenoyl-CoA + L-carnitine <=> CoA + eicosenoylcarnitine(11) | endoplasmic reticulum | 2.3.1.7 | CRAT | -
MAR02843 | eicosenoylcarnitine(7) [endoplasmic reticulum] + L-carnitine [cytosol] <=> eicosenoylcarnitine(7) [cytosol] + L-carnitine [endoplasmic reticulum] | several | - | SLC22A5 | -
MAR02844 | (13Z)-eicosenoyl-CoA + L-carnitine <=> CoA + eicosenoylcarnitine(7) | endoplasmic reticulum | 2.3.1.7 | CRAT | -
MAR02845 | (8Z,11Z)-eicosadienoylcarnitine [cytosol] + L-carnitine [endoplasmic reticulum] <=> (8Z,11Z)-eicosadienoylcarnitine [endoplasmic reticulum] + L-carnitine [cytosol] | several | - | SLC22A5 | -
MAR02846 | (8Z,11Z)-eicosadienoyl-CoA + L-carnitine <=> (8Z,11Z)-eicosadienoylcarnitine + CoA | endoplasmic reticulum | 2.3.1.7 | CRAT | -
MAR02847 | (5Z,8Z,11Z)-eicosatrienoylcarnitine [cytosol] + L-carnitine [endoplasmic reticulum] <=> (5Z,8Z,11Z)-eicosatrienoylcarnitine [endoplasmic reticulum] + L-carnitine [cytosol] | several | - | SLC22A5 | -
MAR02848 | (5Z,8Z,11Z)-eicosatrienoyl-CoA + L-carnitine <=> (5Z,8Z,11Z)-eicosatrienoylcarnitine + CoA | endoplasmic reticulum | 2.3.1.7 | CRAT | -
MAR02849 | heneicosanoylcarnitine [endoplasmic reticulum] + L-carnitine [cytosol] <=> heneicosanoylcarnitine [cytosol] + L-carnitine [endoplasmic reticulum] | several | - | SLC22A5 | -
MAR02850 | CoA + heneicosanoylcarnitine <=> heneicosanoyl-CoA + L-carnitine | endoplasmic reticulum | 2.3.1.7 | CRAT | -
MAR02851 | docosanoylcarnitine [endoplasmic reticulum] + L-carnitine [cytosol] <=> docosanoylcarnitine [cytosol] + L-carnitine [endoplasmic reticulum] | several | - | SLC22A5 | -
MAR02852 | CoA + docosanoylcarnitine <=> docosanoyl-CoA + L-carnitine | endoplasmic reticulum | 2.3.1.7 | CRAT | -
MAR02853 | docosenoylcarnitine [endoplasmic reticulum] + L-carnitine [cytosol] <=> docosenoylcarnitine [cytosol] + L-carnitine [endoplasmic reticulum] | several | - | SLC22A5 | -
MAR02854 | (13Z)-docosenoyl-CoA + L-carnitine <=> CoA + docosenoylcarnitine | endoplasmic reticulum | 2.3.1.7 | CRAT | -
MAR02855 | docosenoylcarnitine(11) [endoplasmic reticulum] + L-carnitine [cytosol] <=> docosenoylcarnitine(11) [cytosol] + L-carnitine [endoplasmic reticulum] | several | - | SLC22A5 | -
MAR02856 | (11Z)-docosenoyl-CoA + L-carnitine <=> CoA + docosenoylcarnitine(11) | endoplasmic reticulum | 2.3.1.7 | CRAT | -
MAR02857 | L-carnitine [cytosol] + octadecatrienoylcarnitine [endoplasmic reticulum] <=> L-carnitine [endoplasmic reticulum] + octadecatrienoylcarnitine [cytosol] | several | - | SLC22A5 | -
MAR02859 | CoA + octadecatrienoylcarnitine <=> L-carnitine + linolenoyl-CoA | endoplasmic reticulum | 2.3.1.7 | CRAT | -
MAR02861 | (6Z,9Z,12Z,15Z)-octadecatetraenoylcarnitine [cytosol] + L-carnitine [endoplasmic reticulum] <=> (6Z,9Z,12Z,15Z)-octadecatetraenoylcarnitine [endoplasmic reticulum] + L-carnitine [cytosol] | several | - | SLC22A5 | -
MAR02862 | (6Z,9Z,12Z,15Z)-octadecatetraenoyl-CoA + L-carnitine <=> (6Z,9Z,12Z,15Z)-octadecatetraenoylcarnitine + CoA | endoplasmic reticulum | 2.3.1.7 | CRAT | -
MAR02863 | (8Z,11Z,14Z,17Z)-eicosatetraenoylcarnitine [cytosol] + L-carnitine [endoplasmic reticulum] <=> (8Z,11Z,14Z,17Z)-eicosatetraenoylcarnitine [endoplasmic reticulum] + L-carnitine [cytosol] | several | - | SLC22A5 | -
MAR02864 | (8Z,11Z,14Z,17Z)-eicosatetraenoyl-CoA + L-carnitine <=> (8Z,11Z,14Z,17Z)-eicosatetraenoylcarnitine + CoA | endoplasmic reticulum | 2.3.1.7 | CRAT | -
MAR02865 | (5Z,8Z,11Z,14Z,17Z)-eicosapentaenoylcarnitine [cytosol] + L-carnitine [endoplasmic reticulum] <=> (5Z,8Z,11Z,14Z,17Z)-eicosapentaenoylcarnitine [endoplasmic reticulum] + L-carnitine [cytosol] | several | - | SLC22A5 | -
MAR02866 | (5Z,8Z,11Z,14Z,17Z)-eicosapentaenoyl-CoA + L-carnitine <=> (5Z,8Z,11Z,14Z,17Z)-eicosapentaenoylcarnitine + CoA | endoplasmic reticulum | 2.3.1.7 | CRAT | -
MAR02867 | (7Z,10Z,13Z,16Z,19Z)-docosapentaenoylcarnitine [cytosol] + L-carnitine [endoplasmic reticulum] <=> (7Z,10Z,13Z,16Z,19Z)-docosapentaenoylcarnitine [endoplasmic reticulum] + L-carnitine [cytosol] | several | - | SLC22A5 | -
MAR02868 | (7Z,10Z,13Z,16Z,19Z)-docosapentaenoyl-CoA + L-carnitine <=> (7Z,10Z,13Z,16Z,19Z)-docosapentaenoylcarnitine + CoA | endoplasmic reticulum | 2.3.1.7 | CRAT | -
MAR02869 | docosahexaenoylcarnitine [endoplasmic reticulum] + L-carnitine [cytosol] <=> docosahexaenoylcarnitine [cytosol] + L-carnitine [endoplasmic reticulum] | several | - | SLC22A5 | -
MAR02870 | (4Z,7Z,10Z,13Z,16Z,19Z)-docosahexaenoyl-CoA + L-carnitine <=> CoA + docosahexaenoylcarnitine | endoplasmic reticulum | 2.3.1.7 | CRAT | -
MAR02871 | (11Z,14Z,17Z)-eicosatrienoylcarnitine [cytosol] + L-carnitine [endoplasmic reticulum] <=> (11Z,14Z,17Z)-eicosatrienoylcarnitine [endoplasmic reticulum] + L-carnitine [cytosol] | several | - | SLC22A5 | -
MAR02872 | (11Z,14Z,17Z)-eicosatrienoyl-CoA + L-carnitine <=> (11Z,14Z,17Z)-eicosatrienoylcarnitine + CoA | endoplasmic reticulum | 2.3.1.7 | CRAT | -
MAR02873 | 13,16,19-docosatrienoylcarnitine [cytosol] + L-carnitine [endoplasmic reticulum] <=> 13,16,19-docosatrienoylcarnitine [endoplasmic reticulum] + L-carnitine [cytosol] | several | - | SLC22A5 | -
MAR02874 | 13,16,19-docosatrienoyl-CoA + L-carnitine <=> 13,16,19-docosatrienoylcarnitine + CoA | endoplasmic reticulum | 2.3.1.7 | CRAT | -
MAR02875 | 10,13,16,19-docosatetraenoylcarnitine [cytosol] + L-carnitine [endoplasmic reticulum] <=> 10,13,16,19-docosatetraenoylcarnitine [endoplasmic reticulum] + L-carnitine [cytosol] | several | - | SLC22A5 | -
MAR02876 | 10,13,16,19-docosatetraenoyl-CoA + L-carnitine <=> 10,13,16,19-docosatetraenoylcarnitine + CoA | endoplasmic reticulum | 2.3.1.7 | CRAT | -
MAR02878 | 12,15,18,21-tetracosatetraenoylcarnitine [cytosol] + L-carnitine [endoplasmic reticulum] <=> 12,15,18,21-tetracosatetraenoylcarnitine [endoplasmic reticulum] + L-carnitine [cytosol] | several | - | SLC22A5 | -
MAR02879 | 12,15,18,21-tetracosatetraenoyl-CoA + L-carnitine <=> 12,15,18,21-tetracosatetraenoylcarnitine + CoA | endoplasmic reticulum | 2.3.1.7 | CRAT | -
MAR02880 | L-carnitine [cytosol] + linoleic-carnitine [endoplasmic reticulum] <=> L-carnitine [endoplasmic reticulum] + linoleic-carnitine [cytosol] | several | - | SLC22A5 | -
palmitoyl-CoA:L-carnitine O-palmitoyltransferase | CoA + linoleic-carnitine <=> L-carnitine + linoleoyl-CoA | endoplasmic reticulum | 2.3.1.7 | CRAT | -
MAR02884 | gamma-linolenoylcarnitine [endoplasmic reticulum] + L-carnitine [cytosol] <=> gamma-linolenoylcarnitine [cytosol] + L-carnitine [endoplasmic reticulum] | several | - | SLC22A5 | -
MAR02886 | CoA + gamma-linolenoylcarnitine <=> gamma-linolenoyl-CoA + L-carnitine | endoplasmic reticulum | 2.3.1.7 | CRAT | -
MAR02888 | eicosatrienoylcarnitine [endoplasmic reticulum] + L-carnitine [cytosol] <=> eicosatrienoylcarnitine [cytosol] + L-carnitine [endoplasmic reticulum] | several | - | SLC22A5 | -
MAR02890 | CoA + eicosatrienoylcarnitine <=> dihomo-gamma-linolenoyl-CoA + L-carnitine | endoplasmic reticulum | 2.3.1.7 | CRAT | -
MAR02892 | arachidonyl-carnitine [endoplasmic reticulum] + L-carnitine [cytosol] <=> arachidonyl-carnitine [cytosol] + L-carnitine [endoplasmic reticulum] | several | - | SLC22A5 | -
palmitoyl-CoA:L-carnitine O-palmitoyltransferase | arachidonyl-carnitine + CoA <=> arachidonyl-CoA + L-carnitine | endoplasmic reticulum | 2.3.1.7 | CRAT | -
MAR02896 | L-carnitine [cytosol] + ocosatetraenoylcarnitine [endoplasmic reticulum] <=> L-carnitine [endoplasmic reticulum] + ocosatetraenoylcarnitine [cytosol] | several | - | SLC22A5 | -
MAR02897 | (7Z,10Z,13Z,16Z)-docosatetraenoyl-CoA + L-carnitine <=> CoA + ocosatetraenoylcarnitine | endoplasmic reticulum | 2.3.1.7 | CRAT | -
MAR02898 | (4Z,7Z,10Z,13Z,16Z)-docosapentaenoylcarnitine [cytosol] + L-carnitine [endoplasmic reticulum] <=> (4Z,7Z,10Z,13Z,16Z)-docosapentaenoylcarnitine [endoplasmic reticulum] + L-carnitine [cytosol] | several | - | SLC22A5 | -
MAR02899 | (4Z,7Z,10Z,13Z,16Z)-docosapentaenoyl-CoA + L-carnitine <=> (4Z,7Z,10Z,13Z,16Z)-docosapentaenoylcarnitine + CoA | endoplasmic reticulum | 2.3.1.7 | CRAT | -
MAR02900 | eicosadienoylcarnitine [endoplasmic reticulum] + L-carnitine [cytosol] <=> eicosadienoylcarnitine [cytosol] + L-carnitine [endoplasmic reticulum] | several | - | SLC22A5 | -
MAR02901 | (11Z,14Z)-eicosadienoyl-CoA + L-carnitine <=> CoA + eicosadienoylcarnitine | endoplasmic reticulum | 2.3.1.7 | CRAT | -
MAR02902 | (13Z,16Z)-docosadienoylcarnitine [cytosol] + L-carnitine [endoplasmic reticulum] <=> (13Z,16Z)-docosadienoylcarnitine [endoplasmic reticulum] + L-carnitine [cytosol] | several | - | SLC22A5 | -
MAR02903 | (13Z,16Z)-docosadienoyl-CoA + L-carnitine <=> (13Z,16Z)-docosadienoylcarnitine + CoA + H+ | endoplasmic reticulum | 2.3.1.7 | CRAT | -
MAR02904 | 10,13,16-docosatrienoylcarnitine [cytosol] + L-carnitine [endoplasmic reticulum] <=> 10,13,16-docosatrienoylcarnitine [endoplasmic reticulum] + L-carnitine [cytosol] | several | - | SLC22A5 | -
MAR02905 | 10,13,16-docosatrienoyl-CoA + L-carnitine <=> 10,13,16-docosatrienoylcarnitine + CoA | endoplasmic reticulum | 2.3.1.7 | CRAT | -
MAR02906 | CoA + tricosanoylcarnitine <=> L-carnitine + tricosanoyl-CoA | cytosol | 2.3.1.21 | CPT1A or CPT1C or CPT1B | -
MAR02907 | L-carnitine [cytosol] + tricosanoylcarnitine [endoplasmic reticulum] <=> L-carnitine [endoplasmic reticulum] + tricosanoylcarnitine [cytosol] | several | - | SLC22A5 | -
MAR02908 | CoA + tricosanoylcarnitine <=> L-carnitine + tricosanoyl-CoA | endoplasmic reticulum | 2.3.1.7 | CRAT | -
MAR02910 | L-carnitine [cytosol] + tetracosanoylcarnitine [endoplasmic reticulum] <=> L-carnitine [endoplasmic reticulum] + tetracosanoylcarnitine [cytosol] | several | - | SLC22A5 | -
MAR02911 | CoA + tetracosanoylcarnitine <=> L-carnitine + tetracosanoyl-CoA | endoplasmic reticulum | 2.3.1.7 | CRAT | -
MAR02913 | (15Z)-tetracosenoylcarnitine [cytosol] + L-carnitine [endoplasmic reticulum] <=> (15Z)-tetracosenoylcarnitine [endoplasmic reticulum] + L-carnitine [cytosol] | several | - | SLC22A5 | -
MAR02914 | (15Z)-tetracosenoyl-CoA + L-carnitine <=> (15Z)-tetracosenoylcarnitine + CoA | endoplasmic reticulum | 2.3.1.7 | CRAT | -
MAR02909 | CoA + tetracosanoylcarnitine <=> L-carnitine + tetracosanoyl-CoA | cytosol | 2.3.1.21 | CPT1A or CPT1C or CPT1B | -
MAR02912 | (15Z)-tetracosenoyl-CoA + L-carnitine <=> (15Z)-tetracosenoylcarnitine + CoA | cytosol | 2.3.1.21 | CPT1A or CPT1C or CPT1B | -
MAR02915 | CoA + hexacosanoylcarnitine <=> hexacosanoyl-CoA + L-carnitine | cytosol | 2.3.1.21 | CPT1A or CPT1C or CPT1B | -
MAR02916 | hexacosanoylcarnitine [endoplasmic reticulum] + L-carnitine [cytosol] <=> hexacosanoylcarnitine [cytosol] + L-carnitine [endoplasmic reticulum] | several | - | SLC22A5 | -
MAR02917 | CoA + hexacosanoylcarnitine <=> hexacosanoyl-CoA + L-carnitine | endoplasmic reticulum | 2.3.1.7 | CRAT | -
MAR02919 | hexacosenoylcarnitine [endoplasmic reticulum] + L-carnitine [cytosol] <=> hexacosenoylcarnitine [cytosol] + L-carnitine [endoplasmic reticulum] | several | - | SLC22A5 | -
MAR02918 | CoA + hexacosenoylcarnitine <=> hexacosenoyl-CoA + L-carnitine | cytosol | 2.3.1.21 | CPT1A or CPT1C or CPT1B | -
MAR02921 | (9Z,12Z,15Z,18Z,21Z)-tetracosapentaenoyl-CoA + L-carnitine <=> (9Z,12Z,15Z,18Z,21Z)-tetracosapentaenoylcarnitine + CoA | cytosol | 2.3.1.21 | CPT1A or CPT1C or CPT1B | -
MAR02922 | (9Z,12Z,15Z,18Z,21Z)-tetracosapentaenoylcarnitine [cytosol] + L-carnitine [endoplasmic reticulum] <=> (9Z,12Z,15Z,18Z,21Z)-tetracosapentaenoylcarnitine [endoplasmic reticulum] + L-carnitine [cytosol] | several | - | SLC22A5 | -
MAR02923 | (9Z,12Z,15Z,18Z,21Z)-tetracosapentaenoyl-CoA + L-carnitine <=> (9Z,12Z,15Z,18Z,21Z)-tetracosapentaenoylcarnitine + CoA | endoplasmic reticulum | 2.3.1.7 | CRAT | -
MAR02924 | (9Z,12Z,15Z,18Z)-tetracosatetraenoyl-CoA + L-carnitine <=> (9Z,12Z,15Z,18Z)-tetracosatetraenoylcarnitine + CoA | cytosol | 2.3.1.21 | CPT1A or CPT1C or CPT1B | -
MAR02925 | (9Z,12Z,15Z,18Z)-tetracosatetraenoylcarnitine [cytosol] + L-carnitine [endoplasmic reticulum] <=> (9Z,12Z,15Z,18Z)-tetracosatetraenoylcarnitine [endoplasmic reticulum] + L-carnitine [cytosol] | several | - | SLC22A5 | -
MAR02926 | (9Z,12Z,15Z,18Z)-tetracosatetraenoyl-CoA + L-carnitine <=> (9Z,12Z,15Z,18Z)-tetracosatetraenoylcarnitine + CoA | endoplasmic reticulum | 2.3.1.7 | CRAT | -
MAR02927 | (6Z,9Z,12Z,15Z,18Z)-tetracosapentaenoyl-CoA + L-carnitine <=> (6Z,9Z,12Z,15Z,18Z)-tetracosapentaenoylcarnitine + CoA | cytosol | 2.3.1.21 | CPT1A or CPT1C or CPT1B | -
MAR02928 | (6Z,9Z,12Z,15Z,18Z)-tetracosapentaenoylcarnitine [cytosol] + L-carnitine [endoplasmic reticulum] <=> (6Z,9Z,12Z,15Z,18Z)-tetracosapentaenoylcarnitine [endoplasmic reticulum] + L-carnitine [cytosol] | several | - | SLC22A5 | -
MAR02929 | (6Z,9Z,12Z,15Z,18Z)-tetracosapentaenoyl-CoA + L-carnitine <=> (6Z,9Z,12Z,15Z,18Z)-tetracosapentaenoylcarnitine + CoA | endoplasmic reticulum | 2.3.1.7 | CRAT | -
MAR02930 | (6Z,9Z,12Z,15Z,18Z,21Z)-tetracosahexaenoyl-CoA + L-carnitine <=> (6Z,9Z,12Z,15Z,18Z,21Z)-tetracosahexaenoylcarnitine + CoA | cytosol | 2.3.1.21 | CPT1A or CPT1C or CPT1B | -
MAR02931 | (6Z,9Z,12Z,15Z,18Z,21Z)-tetracosahexaenoylcarnitine [cytosol] + L-carnitine [endoplasmic reticulum] <=> (6Z,9Z,12Z,15Z,18Z,21Z)-tetracosahexaenoylcarnitine [endoplasmic reticulum] + L-carnitine [cytosol] | several | - | SLC22A5 | -
MAR02932 | (6Z,9Z,12Z,15Z,18Z,21Z)-tetracosahexaenoyl-CoA + L-carnitine <=> (6Z,9Z,12Z,15Z,18Z,21Z)-tetracosahexaenoylcarnitine + CoA | endoplasmic reticulum | 2.3.1.7 | CRAT | -
MAR02920 | CoA + hexacosenoylcarnitine <=> hexacosenoyl-CoA + L-carnitine | endoplasmic reticulum | 2.3.1.7 | CRAT | -

Genes: SLC22A5, CRAT, SLC25A20, SLC25A29, CPT1A, CPT1C, CPT1B

Subsystem: Carnitine shuttle (endoplasmic reticular)